Fructose and mannose metabolism in Bacteroides ovatus ATCC 8483
Subsystem of . (ModelSEED/MicrobiomeNotebooks), a genome-scale metabolic model of Bacteroides ovatus ATCC 8483. It holds 17 reactions and 15 genes.
The model file names no subsystems; reactions are grouped by the subsystem or pathway that their identifiers have in BiGG, VMH, KEGG or MetaCyc, so a group may be only a fragment of its pathway.

reaction | equation | compartment | EC | gene rule | PMID
rxn00975_c0: ATP:D-mannose 6-phosphotransferase | ATP + D-Mannose → ADP + H+ + D-mannose-6-phosphate | cytosol | 2.7.1.1, 2.7.1.7 | EMALNL_01090 | -
rxn01329_c0: D-Mannose 6-phosphate 1,6-phosphomutase | D-mannose-6-phosphate ⇌ D-Mannose1-phosphate | cytosol | 5.4.2.8 | EMALNL_09410 | -
rxn00641_c0: GTP:alpha-D-mannose-1-phosphate guanylyltransferase | GTP + D-Mannose1-phosphate → PPi + GDP-mannose | cytosol | 2.7.7.13 | EMALNL_03120 or EMALNL_19820 | -
rxn00642_c0: GDP-mannose 4,6-hydro-lyase (GDP-4-dehydro-6-deoxy-D-mannose-forming) | GDP-mannose → H2O + GDP-4-dehydro-D-rhamnose | cytosol | 4.2.1.47 | EMALNL_15710 | -
rxn03962_c0: GDP-L-fucose:NADP+ 4-oxidoreductase (3,5-epimerizing) | NADP + GDP-L-fucose ⇌ NADPH + H+ + GDP-4-dehydro-D-rhamnose | cytosol | 1.1.1.271 | EMALNL_15705 | -
rxn00640_c0: GDP:D-mannose-1-phosphate guanylyltransferase | GDP + D-Mannose1-phosphate → Phosphate + GDP-mannose | cytosol | 2.7.7.22 | EMALNL_03120 or EMALNL_19820 | -
rxn01870_c0: D-Fructose 1-phosphate D-glyceraldehyde-3-phosphate-lyase | D-fructose-1-phosphate ⇌ Glycerone-phosphate + D-Glyceraldehyde | cytosol | 4.1.2.13 | EMALNL_22850 | -
rxn01620_c0: L-Fuculose-1-phosphate lactaldehyde-lyase | L-Fuculose1-phosphate ⇌ Glycerone-phosphate + L-Lactaldehyde | cytosol | 4.1.2.17 | EMALNL_20390 | -
rxn01621_c0: L-Rhamnulose-1-phosphate lactaldehyde-lyase | L-Rhamnulose 1-phosphate ⇌ Glycerone-phosphate + L-Lactaldehyde | cytosol | 4.1.2.19 | EMALNL_08380 | -
rxn00634_c0: D-Glucitol:NAD+ 2-oxidoreductase | NAD + Sorbitol ⇌ NADH + H+ + D-Fructose | cytosol | 1.1.1.124, 1.1.1.138, 1.1.1.14 | EMALNL_07505 | -
rxn00629_c0: D-Mannitol:NAD+ 2-oxidoreductase | NAD + D-Mannitol ⇌ NADH + H+ + D-Fructose | cytosol | 1.1.1.11, 1.1.1.124, 1.1.1.138 | EMALNL_00340 | -
rxn02263_c0: L-fucose aldose-ketose-isomerase | L-Fucose ⇌ L-Fuculose | cytosol | 5.3.1.25, 5.3.1.3 | EMALNL_20385 | -
rxn02319_c0: ATP:L-fuculose 1-phosphotransferase | ATP + L-Fuculose → ADP + H+ + L-Fuculose1-phosphate | cytosol | 2.7.1.51 | EMALNL_20395 | -
rxn01761_c0: L-Rhamnose ketol-isomerase | L-Rhamnose ⇌ L-Rhamnulose | cytosol | 5.3.1.14 | EMALNL_08370 | -
rxn02161_c0: ATP:L-rhamnulose 1-phosphotransferase | ATP + L-Rhamnulose → ADP + H+ + L-Rhamnulose 1-phosphate | cytosol | 2.7.1.5 | EMALNL_08365 or EMALNL_20395 | -
rxn15337_c0: L-Rhamnose ketol-isomerase | beta-L-Rhamnose ⇌ L-Rhamnulose | cytosol | 5.3.1.14 | EMALNL_08370 | -
rxn15338_c0: L-Rhamnose ketol-isomerase | alpha-L-Rhamnose ⇌ L-Rhamnulose | cytosol | 5.3.1.14 | EMALNL_08370 | -